One subsystem of SRR9205614.asm1 (Gibbons-Lab/2021_microbiome_course_data), a genome-scale metabolic model of an organism or community that the file does not name: 8 reactions and 4 genes.
The model file names no subsystems; reactions are grouped by the subsystem or pathway that their identifiers have in BiGG, VMH, KEGG or MetaCyc, so a group may be only a fragment of its pathway.

- 2-C-methyl-D-erythritol 2,4-cyclodiphosphate + 2 Reduced ferredoxin -> 2 Oxidized ferredoxin + H2O + Hmbpp c in the cytosol. HMEDS, encoded by k141_80_102.
- 2 H+ + Hmbpp c + NADH -> H2O + Isopentenyl diphosphate + NAD+ in the cytosol. HMEDR, encoded by k141_21_120.
- Farnesyl diphosphate + 7 Isopentenyl diphosphate -> (E,E,E,E,E,E,E,Z,Z) Decaprenyl diphosphate + 7 Diphosphate in the cytosol. DCPDPS, no gene assigned.
- (E,E,E,E,E,E,E,Z,Z) Decaprenyl diphosphate + Isopentenyl diphosphate + H+ -> Diphosphate + Undecaprenyl diphosphate in the cytosol. UDPDPS2, encoded by k141_73_181.
- Farnesyl diphosphate + 7 Isopentenyl diphosphate -> All trans Decaprenyl diphosphate + 7 Diphosphate in the cytosol. Decaprenyl synthase (EC 2.5.1.91), encoded by k141_125_9 or k141_73_181.
- All trans Decaprenyl diphosphate + Isopentenyl diphosphate + H+ -> Diphosphate + Undecaprenyl diphosphate in the cytosol. Undecaprenyl-diphosphate synthase, encoded by k141_73_181.
- Geranylgeranyl diphosphate + 7 Isopentenyl diphosphate + H+ -> 7 Diphosphate + Undecaprenyl diphosphate in the cytosol. IPDPUDCT, encoded by k141_73_181.
- 2-C-methyl-D-erythritol 2,4-cyclodiphosphate + H+ -> 1-hydroxy-2-methyl-2-(E)-butenyl 4-diphosphate + H2O in the cytosol. 2C-methyl-D-erythritol 2,4 cyclodiphosphate dehydratase, encoded by k141_80_102.

Genes: k141_125_9, k141_73_181, k141_21_120, k141_80_102

Subsystem: Polyprenyl Metabolism